Model Exported from COBRA Toolbox (hongzhonglu/yeast_GEM_multi_omics_analysis): Transport [c, m]
Organism: Saccharomyces cerevisiae S288C
110 reactions and 27 genes.

1. 3-hexaprenyl-4,5-dihydroxybenzoate transport
   3-hexaprenyl-4,5-dihydroxybenzoic acid (s_0212) ⇌ 3-hexaprenyl-4,5-dihydroxybenzoic acid (s_0213)  (cytoplasm)

2. ADP/ATP transporter
   ADP (s_0394) + ATP (s_0437) ⇌ ADP (s_0397) + ATP (s_0434)  (cytoplasm)
   Genes: PET9 or AAC3 or AAC1

3. citrate transport
   citrate (s_0522) + phosphoenolpyruvate (s_1361) ⇌ citrate (s_0524) + phosphoenolpyruvate (s_1360)  (cytoplasm)
   Genes: CTP1

4. coenzyme A transport
   CoA (s_0529) → CoA (s_0532)  (cytoplasm)
   Genes: LEU5

5. CTP transport
   CMP (s_0528) + CTP (s_0539) + H+ (s_0794) → CMP (s_0526) + CTP (s_0541) + H+ (s_0799)  (cytoplasm)
   Genes: RIM2

6. CTP/CMP antiport
   CMP (s_0528) + CTP (s_0539) + 2 H+ (s_0794) → CMP (s_0526) + CTP (s_0541) + 2 H+ (s_0799)  (cytoplasm)
   Genes: RIM2

7. D-lactate transport
   (R)-lactate (s_0025) + H+ (s_0794) → (R)-lactate (s_0027) + H+ (s_0799)  (cytoplasm)

8. D-lactate/pyruvate antiport
   (R)-lactate (s_0025) + pyruvate (s_1401) ⇌ (R)-lactate (s_0027) + pyruvate (s_1399)  (cytoplasm)

9. pyruvate transport
   H+ (s_0794) + pyruvate (s_1399) → H+ (s_0799) + pyruvate (s_1401)  (cytoplasm)
   Genes: (MPC1 and MPC3) or (MPC1 and MPC2)

10. iron (II) transport
   iron(2+) (s_0924) → iron(2+) (s_0926)  (cytoplasm)
   Genes: MRS3 or MRS4

11. isopentenyl diphosphate transport
   isopentenyl diphosphate (s_0943) ⇌ isopentenyl diphosphate (s_0945)  (cytoplasm)

12. L-glutamate transport
   L-glutamate (s_0991) → L-glutamate (s_0993)  (cytoplasm)
   Genes: AGC1

13. malate transport
   (S)-malate (s_0066) + phosphate (s_1326) → (S)-malate (s_0068) + phosphate (s_1322)  (cytoplasm)
   Genes: DIC1

14. NAD transport
   NAD (s_1198) → NAD (s_1200)  (cytoplasm)
   Genes: YEA6 or YIA6

15. ornithine transport
   H+ (s_0794) + ornithine (s_1268) → H+ (s_0799) + ornithine (s_1266)  (cytoplasm)
   Genes: ORT1

16. pentaprenyl diphosphate transport
   pentaprenyl diphosphate (s_1311) ⇌ pentaprenyl diphosphate (s_1313)  (cytoplasm)

17. S-adenosyl-L-methionine transport
   S-adenosyl-L-methionine (s_1416) ⇌ S-adenosyl-L-methionine (s_1419)  (cytoplasm)
   Genes: PET8

18. succinate transport
   phosphate (s_1326) + succinate (s_1458) → phosphate (s_1322) + succinate (s_1460)  (cytoplasm)
   Genes: DIC1

19. succinate-fumarate transport
   fumarate (s_0727) + succinate (s_1458) → fumarate (s_0725) + succinate (s_1460)  (cytoplasm)
   Genes: SFC1

20. UTP transport
   FMN (s_0716) + H+ (s_0794) + UMP (s_1547) + UTP (s_1559) → FMN (s_0714) + H+ (s_0799) + UMP (s_1545) + UTP (s_1560)  (cytoplasm)
   Genes: RIM2

21. UTP/UMP antiport
   2 H+ (s_0794) + UMP (s_1547) + UTP (s_1559) → 2 H+ (s_0799) + UMP (s_1545) + UTP (s_1560)  (cytoplasm)
   Genes: RIM2

22. 2-dehydro-3-deoxy-D-arabino-heptonate7-phohsphate transport
   7-phospho-2-dehydro-3-deoxy-D-arabino-heptonic acid (s_0349) ⇌ 7-phospho-2-dehydro-3-deoxy-D-arabino-heptonic acid (s_0350)  (cytoplasm)

23. 2-dehydropantoate transport
   2-dehydropantoate (s_0149) ⇌ 2-dehydropantoate (s_0150)  (cytoplasm)

24. 2-isopropylmalate transport
   2-isopropylmalate (s_0162) ⇌ 2-isopropylmalate (s_0164)  (cytoplasm)
   Genes: OAC1

25. 2-methyl-1-butanol transport
   2-methylbutanol (s_0169) ⇌ 2-methylbutanol (s_0171)  (cytoplasm)

26. 2-methylbutanal transport
   2-methylbutanal (s_0166) ⇌ 2-methylbutanal (s_0168)  (cytoplasm)

27. 2-methylpropanal transport
   isobutyraldehyde (s_0937) ⇌ isobutyraldehyde (s_0939)  (cytoplasm)

28. 2-oxobutanoate transporter
   2-oxobutanoate (s_0178) ⇌ 2-oxobutanoate (s_0179)  (cytoplasm)
   Genes: AQR1 or JEN1

29. 2-phenylethanol transport
   2-phenylethanol (s_0187) ⇌ 2-phenylethanol (s_0185)  (cytoplasm)

30. 3-carboxy-4-methyl-2-oxopentanoate transport
   (2S)-2-isopropyl-3-oxosuccinate (s_0010) ⇌ (2S)-2-isopropyl-3-oxosuccinate (s_0011)  (cytoplasm)

31. 3-methyl-2-oxopentanoate transport
   (S)-3-methyl-2-oxopentanoate (s_0056) ⇌ (S)-3-methyl-2-oxopentanoate (s_0060)  (cytoplasm)

32. 3-methylbutanal transport
   3-methylbutanal (s_0234) ⇌ 3-methylbutanal (s_0236)  (cytoplasm)
   Note: MetaNetX ID curated (PR #220)

33. 3-octaprenyl-4-hydroxybenzoate transport
   3-hexaprenyl-4-hydroxybenzoic acid (s_0215) ⇌ 3-hexaprenyl-4-hydroxybenzoic acid (s_0216)  (cytoplasm)

34. 4-aminobenzoate transport
   4-aminobenzoate (s_0271) ⇌ 4-aminobenzoate (s_0273)  (cytoplasm)

35. 4-aminobutanal transport
   4-aminobutanal (s_0274) ⇌ 4-aminobutanal (s_0275)  (cytoplasm)

36. 4-aminobutyrate transport
   gamma-aminobutyrate (s_0734) ⇌ gamma-aminobutyrate (s_0738)  (cytoplasm)

37. 4-hydroxy-2-oxoglutarate transport
   4-hydroxy-2-oxoglutarate (s_0282) ⇌ 4-hydroxy-2-oxoglutarate (s_0283)  (cytoplasm)

38. 4-hydroxybenzoate transport
   4-hydroxybenzoate (s_0286) ⇌ 4-hydroxybenzoate (s_0287)  (cytoplasm)

39. 5-aminolevulinate transport
   5-aminolevulinate (s_0315) ⇌ 5-aminolevulinate (s_0317)  (cytoplasm)

40. acetaldehyde transport
   acetaldehyde (s_0361) ⇌ acetaldehyde (s_0359)  (cytoplasm)

41. adenine transport
   adenine (s_0383) ⇌ adenine (s_0385)  (cytoplasm)

42. asparagine transport
   L-asparagine (s_0969) → L-asparagine (s_0971)  (cytoplasm)
   Genes: GNP1

43. CO2 transport
   CO2 (s_0456) ⇌ CO2 (s_0460)  (cytoplasm)

44. D-erythrose 4-phosphate transport
   D-erythrose 4-phosphate (s_0551) ⇌ D-erythrose 4-phosphate (s_0552)  (cytoplasm)

45. dhnpt transport
   7,8-dihydroneopterin (s_0343) ⇌ 7,8-dihydroneopterin (s_0344)  (cytoplasm)

46. dihydrofolate transport
   dihydrofolic acid (s_0625) ⇌ dihydrofolic acid (s_0626)  (cytoplasm)

47. dihydropteroate transport
   7,8-dihydropteroate (s_0347) ⇌ 7,8-dihydropteroate (s_0348)  (cytoplasm)
   Note: MetaNetX ID curated (PR #220)

48. dihydroxyacetone phosphate transport
   dihydroxyacetone phosphate (s_0632) ⇌ dihydroxyacetone phosphate (s_0629)  (cytoplasm)

49. ethanol transport, mitochondrial
   ethanol (s_0680) ⇌ ethanol (s_0682)  (cytoplasm)

50. farnesyl diphosphate transport
   farnesyl diphosphate (s_0190) ⇌ farnesyl diphosphate (s_0191)  (cytoplasm)

51. formate transport
   formate (s_0724) → formate (s_0722)  (cytoplasm)

52. glycerol-3-phosphate shuttle
   glycerol 3-phosphate (s_0767) ⇌ glycerol 3-phosphate (s_0770)  (cytoplasm)

53. glycine transport
   L-glycine (s_1003) ⇌ L-glycine (s_1005)  (cytoplasm)
   Genes: YMC1

54. glycoaldehyde transport
   glycolaldehyde (s_0775) ⇌ glycolaldehyde (s_0777)  (cytoplasm)

55. guanine transport
   guanine (s_0787) ⇌ guanine (s_0789)  (cytoplasm)

56. guanosine transport
   guanosine (s_0790) → guanosine (s_0792)  (cytoplasm)

57. hydroxymethylglutaryl-CoA transport
   3-hydroxy-3-methylglutaryl-CoA (s_0218) ⇌ 3-hydroxy-3-methylglutaryl-CoA (s_0221)  (cytoplasm)

58. indole-3-acetaldehyde transport
   indol-3-ylacetaldehyde (s_0850) ⇌ indol-3-ylacetaldehyde (s_0852)  (cytoplasm)

59. indole-3-acetate transport
   indole-3-acetate (s_0853) ⇌ indole-3-acetate (s_0854)  (cytoplasm)

60. isoamyl alcohol transport
   isoamylol (s_0929) ⇌ isoamylol (s_0931)  (cytoplasm)

61. isobutyl alcohol transport
   isobutanol (s_0932) ⇌ isobutanol (s_0934)  (cytoplasm)

62. L-alanine transport
   L-alanine (s_0957) → L-alanine (s_0955)  (cytoplasm)

63. L-erythro-4-hydroxyglutamate transport
   erythro-4-hydroxy-L-glutamic acid (s_0677) ⇌ erythro-4-hydroxy-L-glutamic acid (s_0678)  (cytoplasm)

64. L-isoleucine transport
   L-isoleucine (s_1018) → L-isoleucine (s_1016)  (cytoplasm)

65. L-proline transport
   L-proline (s_1035) ⇌ L-proline (s_1037)  (cytoplasm)

66. methionine transport
   L-methionine (s_1031) → L-methionine (s_1029)  (cytoplasm)
   Genes: GNP1

67. NH3 transport
   ammonium (s_0419) ⇌ ammonium (s_0421)  (cytoplasm)

68. O2 transport
   oxygen (s_1275) ⇌ oxygen (s_1278)  (cytoplasm)

69. panthetheine 4'-phosphate transport
   pantetheine 4'-phosphate (s_1307) ⇌ pantetheine 4'-phosphate (s_1308)  (cytoplasm)

70. phenylacetaldehyde transport
   phenylacetaldehyde (s_1318) ⇌ phenylacetaldehyde (s_1320)  (cytoplasm)

71. phenylalanine transport
   L-phenylalanine (s_1032) → L-phenylalanine (s_1034)  (cytoplasm)

72. protoporphyrinogen IX transport
   protoporphyrinogen (s_1384) ⇌ protoporphyrinogen (s_1385)  (cytoplasm)

73. PRPP transport
   PRPP (s_1386) ⇌ PRPP (s_1387)  (cytoplasm)

74. pyrophosphate transport
   diphosphate (s_0633) ⇌ diphosphate (s_0636)  (cytoplasm)

75. quinolinate transport
   quinolinate (s_1403) ⇌ quinolinate (s_1404)  (cytoplasm)

76. riboflavin transport
   riboflavin (s_1405) → riboflavin (s_1407)  (cytoplasm)

77. S-adenosyl-L-homocysteine transport
   S-adenosyl-L-homocysteine (s_1413) ⇌ S-adenosyl-L-homocysteine (s_1415)  (cytoplasm)

78. serine transport
   L-serine (s_1039) ⇌ L-serine (s_1042)  (cytoplasm)
   Genes: GNP1

79. threonine transport
   L-threonine (s_1045) → L-threonine (s_1047)  (cytoplasm)
   Genes: GNP1

80. tryptophan transport
   L-tryptophan (s_1048) → L-tryptophan (s_1050)  (cytoplasm)

81. tryptophol transport
   tryptophol (s_1529) ⇌ tryptophol (s_1531)  (cytoplasm)

82. tyrosine transport
   L-tyrosine (s_1051) → L-tyrosine (s_1053)  (cytoplasm)

83. valine transport
   L-valine (s_1056) ⇌ L-valine (s_1058)  (cytoplasm)

84. water diffusion
   H2O (s_0803) ⇌ H2O (s_0807)  (cytoplasm)

85. proton leak
   H+ (s_0794) → H+ (s_0799)  (cytoplasm)

86. heme a transport
   heme a (s_0811) ⇌ heme a (s_3714)  (cytoplasm)

87. Magnesium transporter MRS2, mitochondrial (RNA-splicing protein MRS2)
   Mg(2+) (s_4013) ⇌ Mg(2+) (s_4014)  (cytoplasm)
   Genes: MRS2 or MFM1
   Note: added after new annotation (PR #142)

88. N-acetyl-L-glutamate transport
   N-acetyl-L-glutamate (s_4173) ⇌ N-acetyl-L-glutamate (s_1192)  (cytoplasm)
   Note: added after the Biolog update (PR #149); N-acetyl-L-glutamate_N Source

89. nicotinate transport
   H+ (s_0794) + nicotinate (s_1219) ⇌ H+ (s_0799) + nicotinate (s_1221)  (cytoplasm)

90. propionyl-CoA transport
   ATP + H2O + propionyl-CoA → ADP + H+ + phosphate + propionyl-CoA  (cytoplasm)
   Note: added after Gapfilling (PR #185); unknown transporter

91. oleate transport
   oleate (s_1260) ⇌ oleate (s_3677)  (cytoplasm)

92. L-glutamine transport
   L-glutamine (s_0999) ⇌ L-glutamine (s_3755)  (cytoplasm)

93. O-acetyl-L-serine transport
   O-acetyl-L-serine (s_1234) ⇌ O-acetyl-L-serine (s_3905)  (cytoplasm)

94. hydrogen sulfide transport
   hydrogen sulfide (s_0841) ⇌ hydrogen sulfide (s_3906)  (cytoplasm)

95. L-cysteinylglycine transport
   H+ (s_0794) + L-cysteinylglycine (s_0983) ⇌ H+ (s_0799) + L-cysteinylglycine (s_3925)  (cytoplasm)

96. thiosulfate transport
   thiosulfate (s_4113) ⇌ thiosulfate (s_4010)  (cytoplasm)

97. sulphite transport
   sulphite (s_1469) ⇌ sulphite (s_4011)  (cytoplasm)

98. ethyl hexanoate transport, mitochondrial
   ethyl hexanoate (s_4212) ⇌ ethyl hexanoate (s_4221)  (cytoplasm)
   Note: added for FA ester pathways (PR #190)

99. ethyl octanoate transport, mitochondrial
   ethyl octanoate (s_4214) ⇌ ethyl octanoate (s_4222)  (cytoplasm)
   Note: added for FA ester pathways (PR #190)

100. ethyl butanoate transport, mitochondrial
   ethyl butanoate (s_4216) ⇌ ethyl butanoate (s_4223)  (cytoplasm)
   Note: added for FA ester pathways (PR #190)

101. hexyl acetate transport, mitochondrial
   hexyl acetate (s_4218) → hexyl acetate (s_4224)  (cytoplasm)
   Note: added for FA ester pathways (PR #190)

102. ethyl decanoate transport, mitochondrial
   ethyl decanoate (s_4220) → ethyl decanoate (s_4225)  (cytoplasm)
   Note: added for FA ester pathways (PR #190)

103. ethyl acetate transport, mitochondrial
   ethyl acetate (s_4231) → ethyl acetate (s_0685)  (cytoplasm)
   Note: added for FA ester pathways (PR #190)

104. 1-propyl alcohol transport, mitochondrial
   propanol (s_4235) ⇌ propanol (s_4233)  (cytoplasm)
   Note: added for FA ester pathways (PR #190)

105. methionol transport, mitochondrial
   methionol (s_4241) ⇌ methionol (s_4239)  (cytoplasm)
   Note: added for FA ester pathways (PR #190)

106. tyrosol transport, mitochondrial
   tyrosol (s_4247) ⇌ tyrosol (s_4245)  (cytoplasm)
   Note: added for FA ester pathways (PR #190)

107. ethyl propionate transport, mitochondrial
   ethyl propionate (s_4253) ⇌ ethyl propionate (s_4261)  (cytoplasm)
   Note: added for FA ester pathways (PR #190)

108. polyphosphate transport, c-m
   H+ (s_0794) + polyphosphate (s_4018) ⇌ H+ (s_0799) + polyphosphate (s_4291)  (cytoplasm)
   Note: Volatile esters and polyphosphate curation (PR #337)

109. 2-oxoadipate and 2-oxoglutarate transport
   2-oxoadipic acid (s_0177) + 2-oxoglutarate (s_0180) ⇌ 2-oxoadipic acid (s_0176) + 2-oxoglutarate (s_0182)  (cytoplasm)
   Genes: ODC2 or ODC1

110. oxoglutarate/malate exchange
   (S)-malate (s_0066) + 2-oxoglutarate (s_0182) → (S)-malate (s_0068) + 2-oxoglutarate (s_0180)  (cytoplasm)
   Genes: ODC2 or ODC1

Genes: ODC2, ODC1, PET9, AAC3, AAC1, CTP1, LEU5, RIM2, MRS3, MRS4, AGC1, DIC1, YEA6, YIA6, ORT1, PET8, SFC1, OAC1, AQR1, JEN1, GNP1, YMC1, MPC1, MPC3, MPC2, MRS2, MFM1